# Vitamin B6 metabolism - Clostridium sp. SY8519
KEGG pathway cls00750
Organism: Clostridium sp. SY8519 (Prokaryotes > Bacteria > Clostridia > Clostridium)
Projected from a reference pathway through KEGG orthologs, so not all of it need apply to this organism.
Class: Metabolism > Metabolism of cofactors and vitamins

[Reactions]
2-Oxo-3-hydroxy-4-phosphobutanoate <=> O-Phospho-4-hydroxy-L-threonine. O-Phospho-4-hydroxy-L-threonine + 2-Oxoglutarate <=> 2-Oxo-3-hydroxy-4-phosphobutanoate + L-Glutamate (R05085, EC 2.6.1.52). Catalysed by phosphoserine aminotransferase: CXIVA_21880.
O-Phospho-4-hydroxy-L-threonine => 4-Hydroxy-L-threonine. O-Phospho-4-hydroxy-L-threonine + H2O <=> 4-Hydroxy-L-threonine + Orthophosphate (R05086, EC 4.2.3.1). Catalysed by threonine synthase: CXIVA_24060.

[Compounds on the reference map, across all species]
Pyridoxal phosphate; L-Glutamine; D-Ribose 5-phosphate; D-Glyceraldehyde 3-phosphate; Succinate semialdehyde; Pyridoxal; Glycolaldehyde; D-Erythrose 4-phosphate; Pyridoxine; Pyridoxamine; Pyridoxine phosphate; Pyridoxamine phosphate; 4-Pyridoxate; 4-Pyridoxolactone; 2-(Acetamidomethylene)succinate; 3-Hydroxy-2-methylpyridine-5-carboxylate; 4-Phospho-D-erythronate; 2-(Hydroxymethyl)-4-oxobutanoate; 3-Hydroxy-2-methylpyridine-4,5-dicarboxylate; 2-(Hydroxymethyl)-3-(acetamidomethylene)succinate; 3-Hydroxy-4-hydroxymethyl-2-methylpyridine-5-carboxylate; 2-Methyl-3-hydroxy-5-formylpyridine-4-carboxylate; Isopyridoxal; 5-Pyridoxolactone; 2-Oxo-3-hydroxy-4-phosphobutanoate; O-Phospho-4-hydroxy-L-threonine; 4-Hydroxy-L-threonine; 2-Amino-3-oxo-4-phosphonooxybutyrate; 3-Amino-2-oxopropyl phosphate

[Related pathways]
Glycolysis / Gluconeogenesis; Pentose phosphate pathway; Glyoxylate and dicarboxylate metabolism; Butanoate metabolism; Thiamine metabolism
